One subsystem of ModelinRefCondition_udcpdp_c (bgoli/cbmpy-dev), a genome-scale metabolic model of an organism or community that the file does not name: 7 reactions.
The model file names no subsystems; reactions are grouped by the subsystem or pathway that their identifiers have in BiGG, VMH, KEGG or MetaCyc, so a group may be only a fragment of its pathway.

- NADP+ + Isocitrate → CO2 + NADPH + 2-Oxoglutarate in the cytosol. isocitrate dehydrogenase (NADP), no gene assigned.
- 2-Oxoglutarate + H+ → CO2 + Succinic semialdehyde in the cytosol. 2 oxoglutarate decarboxylase (EC 4.1.1.71), no gene assigned.
- Succinate [cytosol] + FAD [cytosol] ⇌ FADH2 [extracellular space] + Fumarate [cytosol]. Succinate dehydrogenase (EC 1.3.5.1), no gene assigned.
- H2O + Fumarate ⇌ L-Malate in the cytosol. fumarase (EC 4.2.1.2), no gene assigned.
- NAD+ + L-Malate ⇌ H+ + NADH + Oxaloacetate in the cytosol. malate dehydrogenase (EC 1.1.1.299, 1.1.1.37), no gene assigned.
- H2O + Acetyl-CoA + Oxaloacetate → H+ + CoA + Citrate in the cytosol. citrate synthase (EC 2.3.3.1, 2.3.3.16, 2.3.3.3), no gene assigned.
- ATP + CoA + Succinate ⇌ ADP + Phosphate + Succinyl-CoA in the cytosol. succinyl-CoA synthetase (ADP-forming) (EC 6.2.1.5), no gene assigned.

Subsystem: Citric Acid Cycle